One subsystem of 1343071.3 (emmamglass/ProbioticsAndWomensHealth), a genome-scale metabolic model of Acinetobacter nosocomialis M2: 4 reactions and 8 genes.
The model file names no subsystems; reactions are grouped by the subsystem or pathway that their identifiers have in BiGG, VMH, KEGG or MetaCyc, so a group may be only a fragment of its pathway.
Identifiers like rdi:CMV14_16800 are KEGG genes, often of other species, which seem to stand in for this genome's matching genes.

1. 3-Hydroxy-9,10-Secoandrosta-1,3,5(10)-Triene-9,17-Dione,Fmnh2:Oxygen Oxidoreductase, EC 1.14.14.12
   3-HSA + FMNH2 + O2 -> FMN + 3,4-Dihydroxy-9,10-secoandrosta-1,3,5(10)-triene-9,17-dione + H2O  (cytosol)
   Genes: rdi:CMV14_16800 or bum:AXG89_24755 or bge:BC1002_4695 or pve:UC34_07050 or sini:GT972_14820

2. Androsta-1,4-Diene-3,17-Dione,Nadh:Oxygen Oxidoreductase (9Alpha-Hydroxylating), EC 1.14.13.142
   1,4-Androstadiene-3,17-dione + NADH + O2 + H+ -> 9alpha-Hydroxyandrosta-1,4-diene-3,17-dione + H2O + NAD  (cytosol)
   Genes: fre:Franean1_2973

3. 5-androstene-3,17-dione delta5-delta4-isomerase, EC 5.3.3.1
   5-Androstene-3,17-dione <-> Androstenedione  (cytosol)
   Genes: hyn:F9K07_07025

4. Cholesterol:oxygen oxidoreductase, EC 1.1.3.6
   O2 + Cholesterol -> Cholestenone + H2O2  (cytosol)
   Genes: ano:RR32_12555

Genes: rdi:CMV14_16800, bum:AXG89_24755, bge:BC1002_4695, pve:UC34_07050, sini:GT972_14820, fre:Franean1_2973, hyn:F9K07_07025, ano:RR32_12555

Subsystem: Steroid degradation